Path2Models BMID000000140968: Polyketide sugar unit biosynthesis
Organism: Escherichia coli (strain 55989 / EAEC)
2 reactions and 4 genes.
The model assigns no subsystems; reactions are grouped by the KEGG pathway of their KEGG reaction, so a group may be only a fragment of its pathway. Arrows are two-way because the pipeline did not curate directions.

1. dTDPglucose 4,6-hydro-lyase (MNXR5009_i), EC 4.2.1.46
   H2O + dTDP-4-dehydro-6-deoxy-alpha-D-glucose <-> dTDP-alpha-D-glucose  (intracellular)
   Genes: EC55989_4260 or MetaCyc_GJOM_4329_MONOMER

2. dTTP:alpha-D-glucose-1-phosphate thymidylyltransferase (MNXR31449_i), EC 2.7.7.24, 2.7.7.33
   H(+) + diphosphate(3-) + dTDP-alpha-D-glucose <-> H(+) + dTTP(3-) + alpha-D-glucose 1-phosphate(2-)  (intracellular)
   Genes: EC55989_4261 or MetaCyc_GJOM_4330_MONOMER